One subsystem of Gut microbiome atlas model msp_1382, a genome-scale metabolic model of Clostridiales bacterium CIM:MAG 1534 (metagenomic species pangenome msp_1382): 4 reactions.
The model file names no subsystems; reactions are grouped by the subsystem or pathway that their identifiers have in BiGG, VMH, KEGG or MetaCyc, so a group may be only a fragment of its pathway.

- ATP + CoA + H+ + 4-Hydroxyphenylacetate -> PPi + AMP + 4-Hydroxyphenylacetyl-CoA in the cytosol. 4-Hydroxyphenylacetate:CoA ligase (AMP-forming) (EC 6.2.1.30, 6.2.1.-), no gene assigned.
- H2O + NAD + 5-Carboxymethyl-2-hydroxymuconic semialdehyde -> NADH + 2 H+ + 5-Carboxymethyl-2-hydroxymuconate in the cytosol. 5-carboxymethyl-2-hydroxymuconic-semialdehyde:NAD+ oxidoreductase (EC 1.2.1.45, 1.2.1.60), no gene assigned.
- H2O + NADP + 5-Carboxymethyl-2-hydroxymuconic semialdehyde -> NADPH + 2 H+ + 5-Carboxymethyl-2-hydroxymuconate in the cytosol. 5-Carboxymethyl-2-hydroxymuconic-semialdehyde:NADP+ oxidoreductase (EC 1.2.1.45), no gene assigned.
- NADH + H+ + 3,4-Dihydroxymandelaldehyde -> NAD + 3,4-Dihydroxyphenylethyleneglycol in the cytosol. 3,4-Dihydroxyphenylethyleneglycol:NAD+ oxidoreductase (EC 1.1.1.1), no gene assigned.

Subsystem: Tyrosine metabolism